AGORA2 Acinetobacter baumannii UMB003: Pentose phosphate pathway
Organism: Acinetobacter baumannii UMB003
16 reactions and 15 genes.

reaction | equation | compartment | EC | gene rule | PMID
Deoxyribokinase | ATP + 2-deoxy-D-ribose → 2-deoxy-D-ribose 5-phosphate(2-) + ADP + H+ | cytosol | 2.7.1.15 | Acinetobacter_baumannii_UMB003__.RAST.CDS.1100 | -
Sedoheptulose 1,7-bisphosphate D-glyceraldehyde-3-phosphate-lyase | Sedoheptulose 1,7-bisphosphate ⇌ Dihydroxyacetone phosphate + D-Erythrose 4-phosphate | cytosol | 4.1.2.13 | Acinetobacter_baumannii_UMB003__.RAST.CDS.2563 | -
Transaldolase | Glyceraldehyde 3-phosphate + Sedoheptulose 7-phosphate ⇌ D-Erythrose 4-phosphate + D-Fructose 6-phosphate | cytosol | 2.2.1.2 | 933265.3.1415_41.peg or 933265.3.437_41.peg | -
Transketolase | D-Erythrose 4-phosphate + D-xylulose 5-phosphate(2-) ⇌ D-Fructose 6-phosphate + Glyceraldehyde 3-phosphate | cytosol | 2.2.1.1 | 933265.3.1529_42.peg or 933265.3.761_43.peg or 933265.3.762_44.peg | -
2-dehydro-3-deoxy-D-gluconate-6-phosphate | 2-Dehydro-3-deoxy-D-gluconate 6-phosphate ⇌ Glyceraldehyde 3-phosphate + Pyruvate | cytosol | 4.1.2.14 | 933265.3.1931_1.peg | -
Transketolase | alpha-D-Ribose 5-phosphate + D-xylulose 5-phosphate(2-) ⇌ Glyceraldehyde 3-phosphate + Sedoheptulose 7-phosphate | cytosol | 2.2.1.1 | 933265.3.1529_42.peg or 933265.3.761_43.peg or 933265.3.762_44.peg | -
Glucose dehydrogenase (ubiquinone-8 as acceptor), periplasmatic | D-glucose [periplasm] + H2O [periplasm] + Ubiquinone-8 [cytosol] → D-gluconate [periplasm] + H+ [periplasm] + Ubiquinol-8 [cytosol] | several | - | - | -
gluconokinase | ATP + D-gluconate → 6-Phospho-D-gluconate + ADP + H+ | cytosol | 2.7.1.12 | Acinetobacter_baumannii_UMB003__.RAST.CDS.2258 | -
6-phosphogluconate dehydratase | 6-Phospho-D-gluconate → 2-Dehydro-3-deoxy-D-gluconate 6-phosphate + H2O | cytosol | 4.2.1.12 | 933265.3.1930_2.peg | -
beta-D-Glucose:quinone 1-oxoreductase (menaquinone) | beta D-glucose + Menaquinone 8 ⇌ Gluconolactone + Menaquinol 8 | cytosol | - | 933265.3.2512_17.peg | -
beta-D-Glucose:quinone 1-oxoreductase (ubiquinone), irreversible | beta D-glucose + Ubiquinone-8 → Gluconolactone + Ubiquinol-8 | cytosol | - | 933265.3.2512_17.peg | -
Phosphopentomutase | alpha-D-Ribose 1-phosphate ⇌ alpha-D-Ribose 5-phosphate | cytosol | 5.4.2.-, 5.4.2.2, 5.4.2.7 | - | -
Phosphoribosylpyrophosphate Synthetase | ATP + alpha-D-Ribose 5-phosphate ⇌ AMP + H+ + 5-Phospho-alpha-D-ribose 1-diphosphate | cytosol | 2.7.6.1 | Acinetobacter_baumannii_UMB003__.RAST.CDS.3076 or Acinetobacter_baumannii_UMB003__.RAST.CDS.1417 | -
Ribose-5-Phosphate Isomerase | alpha-D-Ribose 5-phosphate ⇌ D-ribulose 5-phosphate(2-) | cytosol | 5.3.1.6 | 933265.3.2960_39.peg | -
Ribulose 5-Phosphate 3-Epimerase | D-ribulose 5-phosphate(2-) ⇌ D-xylulose 5-phosphate(2-) | cytosol | 5.1.3.1 | Acinetobacter_baumannii_UMB003__.RAST.CDS.593 | -
Ribokinase | ATP + D-ribose → ADP + H+ + alpha-D-Ribose 5-phosphate | cytosol | 2.7.1.15 | Acinetobacter_baumannii_UMB003__.RAST.CDS.1100 | -

Genes: Acinetobacter_baumannii_UMB003__.RAST.CDS.1100, 933265.3.1931_1.peg, 933265.3.1930_2.peg, Acinetobacter_baumannii_UMB003__.RAST.CDS.2563, Acinetobacter_baumannii_UMB003__.RAST.CDS.2258, 933265.3.2512_17.peg, Acinetobacter_baumannii_UMB003__.RAST.CDS.3076, Acinetobacter_baumannii_UMB003__.RAST.CDS.1417, Acinetobacter_baumannii_UMB003__.RAST.CDS.593, 933265.3.2960_39.peg, 933265.3.1415_41.peg, 933265.3.437_41.peg, 933265.3.1529_42.peg, 933265.3.761_43.peg, 933265.3.762_44.peg